Xylan Metabolism in an organism or community that the file does not name
Subsystem of JX_bin_13_pep (JianfengLiu1/Biohydrogen_GEMs_iMeta), a genome-scale metabolic model of an organism or community that the file does not name. It holds 3 reactions and 3 genes.
The model file names no subsystems; reactions are grouped by the subsystem or pathway that their identifiers have in BiGG, VMH, KEGG or MetaCyc, so a group may be only a fragment of its pathway.

reaction | equation | compartment | EC | gene rule | PMID
Exo-xylosidase | 2 H2O + Xylotriose <-> 3 D-Xylose | cytosol | - | JX_bin_13_GM000297 or JX_bin_13_GM000706 | -
Exo-xylosidase | H2O + Xylobiose <-> 2 D-Xylose | cytosol | - | JX_bin_13_GM000297 or JX_bin_13_GM000706 | -
Xylanase (endo-acting) (extracellular) | H2O + Xylan (8 backbone units, 2 glcur side chain) -> 2 Xylan (4 backbone units, 1 glcur side chain) | extracellular space | - | JX_bin_13_GM000285 | -

Genes: JX_bin_13_GM000297, JX_bin_13_GM000706, JX_bin_13_GM000285